glycolateanerobicNO3 (SBRG/MetPath): Methionine Metabolism
Organism: Escherichia coli str. K-12 substr. MG1655
15 reactions and 15 genes.

- L-Homoserine + Succinyl-CoA -> CoA + O-Succinyl-L-homoserine in the cytosol. Homoserine O-succinyltransferase (EC 2.3.1.46), encoded by metA [b4013].
- L-Cysteine + O-Succinyl-L-homoserine -> L-Cystathionine + H+ + Succinate in the cytosol. O-succinylhomoserine lyase (L-cysteine) (EC 2.5.1.48), encoded by metB [b3939].
- L-Cystathionine + H2O -> L-Homocysteine + Ammonium + Pyruvate in the cytosol. Cystathionine b-lyase (EC 4.4.1.8), encoded by malY [b1622] or metC [b3008].
- S-Adenosyl-L-methionine + L-Homocysteine -> S-Adenosyl-L-homocysteine + H+ + L-Methionine in the cytosol. Homocysteine S-methyltransferase (EC 2.1.1, 2.1.1.10), encoded by mmuM [b0261].
- S-Adenosyl-L-homocysteine + H2O -> Adenine + S-Ribosyl-L-homocysteine in the cytosol. S-adenosylhomocysteine nucleosidase (EC 3.2.2.9), encoded by mtn [b0159].
- S-Ribosyl-L-homocysteine -> 4,5-dihydroxy-2,3-pentanedione + L-Homocysteine in the cytosol. S-ribosylhomocysteine cleavage enzyme (EC 4.4.1.21), encoded by luxS [b2687].
- 4,5-dihydroxy-2,3-pentanedione -> (2R,4S)-2-methyl-2,4-dihydroxydihydrofuran-3-one in the cytosol. 4,5-dihydroxy-2,3-pentanedione cyclization (spontaneous), spontaneous (no gene).
- H2O + (2R,4S)-2-methyl-2,4-dihydroxydihydrofuran-3-one -> (2R,4S)-2-methyl-2,3,3,4-tetrahydroxytetrahydrofuran in the cytosol. (2R,4S)-2-methyl-2,3,3,4-tetrahydroxytetrahydrofuran synthesis (spontaneous), spontaneous (no gene).
- L-Homocysteine + S-Methyl-L-methionine -> H+ + 2 L-Methionine in the cytosol. Homocysteine Methyltransferase (EC 2.1.1.10), encoded by mmuM [b0261].
- ATP + H2O + L-Methionine -> S-Adenosyl-L-methionine + Phosphate + Diphosphate in the cytosol. Methionine adenosyltransferase (EC 2.5.1.6), encoded by metK [b2942].
- Hydrogen peroxide + L-Methionine -> H2O + L-Methionine Sulfoxide in the cytosol. Methionine oxidation (spontaneous), spontaneous (no gene).
- L-Methionine Sulfoxide + Reduced thioredoxin -> H2O + L-Methionine + Oxidized thioredoxin in the cytosol. L-methionine-S-oxide reductase (EC 1.8.4.13, 1.8.4.14), encoded by (msrA [b4219] and trxC [b2582]) or (msrA [b4219] and trxA [b3781]) or (bisC [b3551] and trxC [b2582]) or (bisC [b3551] and trxA [b3781]).
- Hydrogen peroxide + L-Methionine -> H2O + L-methionine-R-sulfoxide in the cytosol. Methionine oxidation 2 (spontaneous), spontaneous (no gene).
- L-methionine-R-sulfoxide + Reduced thioredoxin -> H2O + L-Methionine + Oxidized thioredoxin in the cytosol. L-methionine-R-sulfoxide reductase (EC 1.8.4.14), encoded by (msrB [b1778] and trxC [b2582]) or (msrB [b1778] and trxA [b3781]).
- 5-Methyltetrahydrofolate + L-Homocysteine -> H+ + L-Methionine + 5,6,7,8-Tetrahydrofolate in the cytosol. Methionine synthase (EC 2.1.1.13), encoded by metH [b4019] or metE [b3829].

Genes: mtn, malY, metC, mmuM, metA, metK, metH, metE, msrA, trxC, trxA, bisC, msrB, luxS, metB